Cardiolipin Biosynthesis CL(20:5(5Z,8Z,11Z,14Z,17Z)/18:4(6Z,9Z,12Z,15Z)/22:5(4Z,7Z,10Z,13Z,16Z)/16:1(9Z)) (SMP0708165)

Organism: Rattus norvegicus
Category: Metabolite Pathway / Metabolic

Description
Cardiolipin (CL) is an important component of the inner mitochondrial membrane where it constitutes about 20% of the total lipid composition. It is essential for the optimal function of numerous enzymes that are involved in mitochondrial energy metabolism (Wikipedia). Cardiolipin biosynthesis occurs mainly in the mitochondria, but there also exists an alternative synthesis route for CDP-diacylglycerol that takes place in the endoplasmic reticulum. This second route may supplement this pathway. All membrane-localized enzymes are coloured dark green in the image. First, dihydroxyacetone phosphate (or glycerone phosphate) from glycolysis is used by the cytosolic enzyme glycerol-3-phosphate dehydrogenase [NAD(+)] to synthesize sn-glycerol 3-phosphate. Second, the mitochondrial outer membrane enzyme glycerol-3-phosphate acyltransferase esterifies an acyl-group to the sn-1 position of sn-glycerol 3-phosphate to form 1-acyl-sn-glycerol 3-phosphate (lysophosphatidic acid or LPA). Third, the enzyme 1-acyl-sn-glycerol-3-phosphate acyltransferase converts LPA into phosphatidic acid (PA or 1,2-diacyl-sn-glycerol 3-phosphate) by esterifying an acyl-group to the sn-2 position of the glycerol backbone. PA is then transferred to the inner mitochondrial membrane to continue cardiolipin synthesis. Fourth, magnesium-dependent phosphatidate cytidylyltransferase catalyzes the conversion of PA into CDP-diacylglycerol. Fifth, CDP-diacylglycerol--glycerol-3-phosphate 3-phosphatidyltransferase synthesizes phosphatidylglycerophosphate (PGP). Sixth, phosphatidylglycerophosphatase and protein-tyrosine phosphatase dephosphorylates PGP to form phosphatidylglycerol (PG). Last, cardiolipin synthase catalyzes the synthesis of cardiolipin by transferring a phosphatidyl group from a second CDP-diacylglycerol to PG. It requires a divalent metal cation cofactor.

References
PMID 15057822, PMID 22673903, PMID 15489334, PMID 15632090